1262988.0 (lanl/friendlyNets): One carbon pool by folate
Organism: Firmicutes bacterium CAG:95
9 reactions and 7 genes.
The model file names no subsystems; reactions are grouped by the subsystem or pathway that their identifiers have in BiGG, VMH, KEGG or MetaCyc, so a group may be only a fragment of its pathway.

- 5-Methyltetrahydrofolate + NADP <=> 5-10-Methylenetetrahydrofolate + NADPH + H+ in the cytosol. 5-methyltetrahydrofolate:NADP+ oxidoreductase (EC 1.5.1.20), encoded by CDF07876.1.
- NADP + 5-10-Methylenetetrahydrofolate <=> 5-10-Methenyltetrahydrofolate + NADPH in the cytosol. 5,10-methylenetetrahydrofolate:NADP+ oxidoreductase (EC 1.5.1.5), encoded by CDF08831.1.
- H2O + 5-10-Methenyltetrahydrofolate <=> H+ + 10-Formyltetrahydrofolate in the cytosol. 5,10-Methenyltetrahydrofolate 5-hydrolase(decyclizing) (EC 3.5.4.9), encoded by CDF08831.1.
- N-Formyl-GAR + 2 H+ + Tetrahydrofolate <=> GAR + H2O + 5-10-Methenyltetrahydrofolate in the cytosol. rxn03005 (EC 2.1.2.2), encoded by CDF07275.1.
- H2O + 5-10-Methenyltetrahydrofolate <=> H+ + 5-Formyltetrahydrofolate in the cytosol. S-Aminomethyldihydrolipoylprotein:(6S)-tetrahydrofolate aminomethyltransferase (ammonia-forming) (EC 2.1.2.10), encoded by CDF06297.1.
- 5-Formyltetrahydrofolate + ATP => ADP + Phosphate + 5-10-Methenyltetrahydrofolate in the cytosol. 5-Formyltetrahydrofolate cyclo-ligase (ADP-forming) (EC 6.3.3.2), encoded by CDF08814.1.
- ATP + Formate + Tetrahydrofolate => ADP + Phosphate + 10-Formyltetrahydrofolate in the cytosol. Formate:tetrahydrofolate ligase (ADP-forming) (EC 6.3.4.3), encoded by CDF08832.1.
- NADP + Tetrahydrofolate <=> NADPH + H+ + Dihydrofolate in the cytosol. 5,6,7,8-Tetrahydrofolate:NADP+ oxidoreductase (EC 1.5.1.3), encoded by CDF06325.1.
- Dihydrofolate + NADP <=> Folate + NADPH + H+ in the cytosol. Dihydrofolate:NADP+ oxidoreductase (EC 1.5.1.3), encoded by CDF06325.1.

Genes: CDF07876.1, CDF08831.1, CDF08814.1, CDF08832.1, CDF07275.1, CDF06297.1, CDF06325.1